Cardiolipin Biosynthesis CL(i-14:0/17:0/i-17:0/i-18:0) (SMP0691125)

Organism: Rattus norvegicus
Category: Metabolite Pathway / Metabolic
Propagated by homology from SMP0237528

Description
Cardiolipin (CL) is an important component of the inner mitochondrial membrane where it constitutes about 20% of the total lipid composition. It is essential for the optimal function of numerous enzymes that are involved in mitochondrial energy metabolism (Wikipedia). Cardiolipin biosynthesis occurs mainly in the mitochondria, but there also exists an alternative synthesis route for CDP-diacylglycerol that takes place in the endoplasmic reticulum. This second route may supplement this pathway. All membrane-localized enzymes are coloured dark green in the image. First, dihydroxyacetone phosphate (or glycerone phosphate) from glycolysis is used by the cytosolic enzyme glycerol-3-phosphate dehydrogenase [NAD(+)] to synthesize sn-glycerol 3-phosphate. Second, the mitochondrial outer membrane enzyme glycerol-3-phosphate acyltransferase esterifies an acyl-group to the sn-1 position of sn-glycerol 3-phosphate to form 1-acyl-sn-glycerol 3-phosphate (lysophosphatidic acid or LPA). Third, the enzyme 1-acyl-sn-glycerol-3-phosphate acyltransferase converts LPA into phosphatidic acid (PA or 1,2-diacyl-sn-glycerol 3-phosphate) by esterifying an acyl-group to the sn-2 position of the glycerol backbone. PA is then transferred to the inner mitochondrial membrane to continue cardiolipin synthesis. Fourth, magnesium-dependent phosphatidate cytidylyltransferase catalyzes the conversion of PA into CDP-diacylglycerol. Fifth, CDP-diacylglycerol--glycerol-3-phosphate 3-phosphatidyltransferase synthesizes phosphatidylglycerophosphate (PGP). Sixth, phosphatidylglycerophosphatase and protein-tyrosine phosphatase dephosphorylates PGP to form phosphatidylglycerol (PG). Last, cardiolipin synthase catalyzes the synthesis of cardiolipin by transferring a phosphatidyl group from a second CDP-diacylglycerol to PG. It requires a divalent metal cation cofactor.

References
PMID 15057822, PMID 22673903, PMID 15489334, PMID 15632090